De Novo Triacylglycerol Biosynthesis TG(18:1(11Z)/18:4(6Z,9Z,12Z,15Z)/20:0) (SMP0074955, PW075971)

Organism: Bos taurus
Category: Metabolic

Description
A triglyceride (TG, triacylglycerol, TAG, or triacylglyceride) is an ester derived from glycerol and three fatty acids. Triglycerides are the main constituents of body fat in humans and other animals, as well as vegetable fat. They are also present in the blood to enable the bidirectional transference of adipose fat and blood glucose from the liver, and are a major component of human skin oils (Wikipedia). De novo biosynthesis of triglycerides is also known as the phosphatidic acid pathway, and it is mainly associated with the liver and adipose tissue. All membrane-localized enzymes are coloured dark green in the image. First, dihydroxyacetone phosphate (or glycerone phosphate) from glycolysis is used by the cytosolic enzyme glycerol-3-phosphate dehydrogenase [NAD(+)] to synthesize sn-glycerol 3-phosphate. Second, the mitochondrial outer membrane enzyme glycerol-3-phosphate acyltransferase esterifies an acyl-group to the sn-1 position of sn-glycerol 3-phosphate to form 1-acyl-sn-glycerol 3-phosphate (lysophosphatidic acid or LPA). The next three steps are localized to the endoplasmic reticulum membrane. The enzyme 1-acyl-sn-glycerol-3-phosphate acyltransferase converts LPA into phosphatidic acid (1,2-diacyl-sn-glycerol 3-phosphate) by esterifying an acyl-group to the sn-2 position of the glycerol backbone. Next, magnesium-dependent phosphatidate phosphatase catalyzes the conversion of phosphatidic acid into diacylglycerol. Last, the enzyme diacylglycerol O-acyltransferase synthesizes triacylglycerol from diacylglycerol and a fatty acyl-CoA.

Reactions and transport
1. NADH + Dihydroxyacetone phosphate + Hydrogen Ion => NAD + Glycerol 3-phosphate; enzyme: Glycerol-3-phosphate dehydrogenase [NAD(+)], cytoplasmic (GPD1)
2. Glycerol 3-phosphate + cis-Vaccenoyl-CoA => Coenzyme A + LPA(18:1(11Z)/0:0); enzyme: Dihydroxyacetone phosphate acyltransferase (GNPAT)
3. Transport: LPA(18:1(11Z)/0:0) [Mitochondrial Outer Membrane] => LPA(18:1(11Z)/0:0) [Endoplasmic Reticulum Membrane]
4. Stearidonoyl-CoA + LPA(18:1(11Z)/0:0) => Coenzyme A + PA(18:1(11Z)/18:4(6Z,9Z,12Z,15Z)); enzyme: 1-acyl-sn-glycerol-3-phosphate acyltransferase alpha (AGPAT1)
5. Water + PA(18:1(11Z)/18:4(6Z,9Z,12Z,15Z)) => DG(18:1(11Z)/18:4(6Z,9Z,12Z,15Z)/0:0) + Phosphate; enzyme: Lipin 1 (LPIN1)
6. Eicosanoyl-CoA + DG(18:1(11Z)/18:4(6Z,9Z,12Z,15Z)/0:0) => Coenzyme A + TG(18:1(11Z)/18:4(6Z,9Z,12Z,15Z)/20:0); enzyme: Diacylglycerol O-acyltransferase 1 (DGAT1)

Linked pathways
Glycolysis via Dihydroxyacetone phosphate

Proteins
Glycerol-3-phosphate dehydrogenase [NAD(+)], cytoplasmic (GPD1, Q5EA88); Dihydroxyacetone phosphate acyltransferase (GNPAT, A4IF87); Lipin 1 (LPIN1, E1BPE8); Diacylglycerol O-acyltransferase 1 (DGAT1, Q8MK44); 1-acyl-sn-glycerol-3-phosphate acyltransferase alpha (AGPAT1, Q95JH2)

Metabolites
Coenzyme A; DG(18:1(11Z)/18:4(6Z,9Z,12Z,15Z)/0:0); Dihydroxyacetone phosphate; Eicosanoyl-CoA; Glycerol 3-phosphate; Hydrogen Ion; LPA(18:1(11Z)/0:0); NAD; NADH; PA(18:1(11Z)/18:4(6Z,9Z,12Z,15Z)); Phosphate; Stearidonoyl-CoA; TG(18:1(11Z)/18:4(6Z,9Z,12Z,15Z)/20:0); Water; cis-Vaccenoyl-CoA